One subsystem of Path2Models BMID000000142830, a genome-scale metabolic model of Rickettsia prowazekii str. Breinl: 2 reactions and 1 gene.
The model assigns no subsystems; reactions are grouped by the KEGG pathway of their KEGG reaction, so a group may be only a fragment of its pathway. Arrows are two-way because the pipeline did not curate directions.

1. trans-2-Methyl-5-isopropylhexa-2,5-dienoyl-CoA hydro-lyase, EC 4.2.1.17
   3-Hydroxy-2,6-dimethyl-5-methylene-heptanoyl-CoA <-> trans-2-Methyl-5-isopropylhexa-2,5-dienoyl-CoA + H2O  (intracellular)
   Genes: H375_560

2. cis-2-Methyl-5-isopropylhexa-2,5-dienoyl-CoA hydro-lyase, EC 4.2.1.17
   3-Hydroxy-2,6-dimethyl-5-methylene-heptanoyl-CoA <-> cis-2-Methyl-5-isopropylhexa-2,5-dienoyl-CoA + H2O  (intracellular)
   Genes: H375_560

Subsystem: Limonene and pinene degradation